# Microbial metabolism in diverse environments - Candidatus Koribacter versatilis (part 1 of 2)
KEGG pathway aba01120
Organism: Candidatus Koribacter versatilis (Prokaryotes > Bacteria > Acidobacteriota > Korobacter)
Projected from a reference pathway through KEGG orthologs, so not all of it need apply to this organism.
Class: Pathway map

[Pentose phosphate pathway (Pentose phosphate cycle) (module M00004, complete in this genome)]
1) beta-D-Glucose 6-phosphate <=> D-Glucono-1,5-lactone 6-phosphate. beta-D-Glucose 6-phosphate + NADP+ <=> D-Glucono-1,5-lactone 6-phosphate + NADPH + H+ (R02736, EC 1.1.1.363, 1.1.1.49). Catalysed by glucose-6-phosphate 1-dehydrogenase: Acid345_2812. Alternatively: beta-D-Glucose 6-phosphate + NAD+ <=> D-Glucono-1,5-lactone 6-phosphate + NADH + H+ (R10907, EC 1.1.1.363). Catalysed by glucose-6-phosphate 1-dehydrogenase: Acid345_2812.
2) D-Glucono-1,5-lactone 6-phosphate <=> 6-Phospho-D-gluconate. D-Glucono-1,5-lactone 6-phosphate + H2O <=> 6-Phospho-D-gluconate (R02035, EC 3.1.1.31). Catalysed by 6-phosphogluconolactonase: Acid345_2814.
3) 6-Phospho-D-gluconate <=> D-Ribulose 5-phosphate. 6-Phospho-D-gluconate + NADP+ <=> D-Ribulose 5-phosphate + CO2 + NADPH + H+ (R01528, EC 1.1.1.44). Catalysed by 6-phosphogluconate dehydrogenase: Acid345_2811, Acid345_3709. Alternatively: 6-Phospho-D-gluconate + NAD+ <=> D-Ribulose 5-phosphate + CO2 + NADH + H+ (R10221, EC 1.1.1.343). Catalysed by 6-phosphogluconate dehydrogenase: Acid345_2811, Acid345_3709.
4) D-Ribulose 5-phosphate <=> D-Xylulose 5-phosphate (R01529, EC 5.1.3.1). Catalysed by ribulose-phosphate 3-epimerase: Acid345_0074.
5) From the product of step 3: D-Ribulose 5-phosphate <=> D-Ribose 5-phosphate. D-Ribose 5-phosphate <=> D-Ribulose 5-phosphate (R01056, EC 5.3.1.6). Catalysed by ribose 5-phosphate isomerase B: Acid345_1263, Acid345_2809.
6) D-Ribose 5-phosphate + D-Xylulose 5-phosphate <=> Sedoheptulose 7-phosphate + D-Glyceraldehyde 3-phosphate. Sedoheptulose 7-phosphate + D-Glyceraldehyde 3-phosphate <=> D-Ribose 5-phosphate + D-Xylulose 5-phosphate (R01641, EC 2.2.1.1). Catalysed by transketolase: Acid345_2237, Acid345_2808.
7) Sedoheptulose 7-phosphate + D-Glyceraldehyde 3-phosphate <=> D-Erythrose 4-phosphate + D-Fructose 6-phosphate (R08575, EC 2.2.1.2). Catalysed by transaldolase: Acid345_3708; transaldolase / glucose-6-phosphate isomerase: Acid345_2810.
8) D-Erythrose 4-phosphate + D-Xylulose 5-phosphate <=> D-Fructose 6-phosphate + D-Glyceraldehyde 3-phosphate. D-Fructose 6-phosphate + D-Glyceraldehyde 3-phosphate <=> D-Erythrose 4-phosphate + D-Xylulose 5-phosphate (R01067, EC 2.2.1.1). Catalysed by transketolase: Acid345_2237, Acid345_2808.
9) D-Fructose 6-phosphate <=> alpha-D-Glucose 6-phosphate. alpha-D-Glucose 6-phosphate <=> D-Fructose 6-phosphate (R13199, EC 5.3.1.9). Catalysed by glucose-6-phosphate isomerase, archaeal: Acid345_0652, Acid345_0653; transaldolase / glucose-6-phosphate isomerase: Acid345_2810.
10) alpha-D-Glucose 6-phosphate <=> beta-D-Glucose 6-phosphate (R02739, EC 5.3.1.9). Catalysed by glucose-6-phosphate isomerase, archaeal: Acid345_0652, Acid345_0653; transaldolase / glucose-6-phosphate isomerase: Acid345_2810.

[CAM (Crassulacean acid metabolism), dark (module M00168, complete in this genome)]
1) Phosphoenolpyruvate + CO2 <=> Oxaloacetate. Orthophosphate + Oxaloacetate <=> H2O + Phosphoenolpyruvate + CO2 (R00345, EC 4.1.1.31). Catalysed by phosphoenolpyruvate carboxylase: Acid345_3689.
2) Oxaloacetate <=> (S)-Malate. (S)-Malate + NAD+ <=> Oxaloacetate + NADH + H+ (R00342, EC 1.1.1.37). Catalysed by malate dehydrogenase: Acid345_1951.

[Reductive citrate cycle (Arnon-Buchanan cycle) (module M00173, partly present)]
1) Acetyl-CoA <=> Pyruvate. 2 Reduced ferredoxin + Acetyl-CoA + CO2 + 2 H+ <=> 2 Oxidized ferredoxin + Pyruvate + CoA (R01196, EC 1.2.7.1, 1.2.7.11). Catalysed by 2-oxoglutarate/2-oxoacid ferredoxin oxidoreductase subunit alpha: Acid345_0598, Acid345_1810; 2-oxoglutarate/2-oxoacid ferredoxin oxidoreductase subunit beta: Acid345_0599, Acid345_1809; pyruvate-ferredoxin/flavodoxin oxidoreductase: Acid345_0730. Alternatively: Pyruvate + CoA + Oxidized flavodoxin <=> Acetyl-CoA + CO2 + Reduced flavodoxin (R10866, EC 1.2.8.1). Catalysed by pyruvate-ferredoxin/flavodoxin oxidoreductase: Acid345_0730.
2) Pyruvate <=> Phosphoenolpyruvate. ATP + Pyruvate + Orthophosphate <=> AMP + Phosphoenolpyruvate + Diphosphate (R00206, EC 2.7.9.1). Catalysed by pyruvate, orthophosphate dikinase: Acid345_1196.
3) Phosphoenolpyruvate <=> Oxaloacetate. Reaction R00345 (Acid345_3689), as in step 1 of module M00168.
4) Oxaloacetate <=> (S)-Malate. Reaction R00342 (Acid345_1951), as in step 2 of module M00168.
5) (S)-Malate <=> Fumarate. (S)-Malate <=> Fumarate + H2O (R01082, EC 4.2.1.2). Catalysed by fumarate hydratase, class I: Acid345_2742.
6) Fumarate <=> Succinate. Quinone + Succinate <=> Hydroquinone + Fumarate (R02164, EC 1.3.5.1). Catalysed by succinate dehydrogenase flavoprotein subunit: Acid345_1384, Acid345_2571; succinate dehydrogenase iron-sulfur subunit: Acid345_1385, Acid345_2572; succinate dehydrogenase cytochrome b subunit: Acid345_2570.
7) Succinate <=> Succinyl-CoA. ATP + Succinate + CoA <=> ADP + Orthophosphate + Succinyl-CoA (R00405, EC 6.2.1.5). Catalysed by succinyl-CoA synthetase alpha subunit: Acid345_3874; succinyl-CoA synthetase beta subunit: Acid345_3875.
8) Succinyl-CoA <=> 2-Oxoglutarate. 2 Reduced ferredoxin + Succinyl-CoA + CO2 + 2 H+ <=> 2 Oxidized ferredoxin + 2-Oxoglutarate + CoA (R01197, EC 1.2.7.11, 1.2.7.3). Catalysed by 2-oxoglutarate/2-oxoacid ferredoxin oxidoreductase subunit alpha: Acid345_0598, Acid345_1810; 2-oxoglutarate/2-oxoacid ferredoxin oxidoreductase subunit beta: Acid345_0599, Acid345_1809; 2-oxoglutarate ferredoxin oxidoreductase subunit delta: Acid345_0951, Acid345_1811; 2-oxoglutarate ferredoxin oxidoreductase subunit gamma: Acid345_1808.
9) 2-Oxoglutarate <=> Isocitrate. Isocitrate + NADP+ <=> 2-Oxoglutarate + CO2 + NADPH + H+ (R00267, EC 1.1.1.42). Catalysed by isocitrate dehydrogenase: Acid345_1950.
10) Isocitrate <=> cis-Aconitate. Isocitrate <=> cis-Aconitate + H2O (R01900, EC 4.2.1.3). Catalysed by aconitate hydratase: Acid345_0224.
11) cis-Aconitate <=> Citrate. Citrate <=> cis-Aconitate + H2O (R01325, EC 4.2.1.3). Catalysed by aconitate hydratase: Acid345_0224.
12) Citrate <=> (3S)-Citryl-CoA. Reaction R01322. No gene is listed for this step.
13) (3S)-Citryl-CoA <=> Oxaloacetate + Acetyl-CoA. Reaction R00354. No gene is listed for this step.

[Reductive pentose phosphate cycle (Calvin cycle) (module M00165, partly present)]
1) CO2 + D-Ribulose 1,5-bisphosphate <=> 3-Phospho-D-glycerate. Reaction R00024. No gene is listed for this step.
2) 3-Phospho-D-glycerate <=> 3-Phospho-D-glyceroyl phosphate. ATP + 3-Phospho-D-glycerate <=> ADP + 3-Phospho-D-glyceroyl phosphate (R01512, EC 2.7.2.3). Catalysed by phosphoglycerate kinase: Acid345_2542.
3) 3-Phospho-D-glyceroyl phosphate <=> D-Glyceraldehyde 3-phosphate. D-Glyceraldehyde 3-phosphate + Orthophosphate + NAD+ <=> 3-Phospho-D-glyceroyl phosphate + NADH + H+ (R01061, EC 1.2.1.12). Catalysed by glyceraldehyde 3-phosphate dehydrogenase (phosphorylating): Acid345_2541.
4) D-Glyceraldehyde 3-phosphate <=> Glycerone phosphate (R01015, EC 5.3.1.1). Catalysed by triosephosphate isomerase (TIM): Acid345_2544.
5) D-Glyceraldehyde 3-phosphate + Glycerone phosphate <=> D-Fructose 1,6-bisphosphate. D-Fructose 1,6-bisphosphate <=> Glycerone phosphate + D-Glyceraldehyde 3-phosphate (R01068, EC 4.1.2.13). Catalysed by fructose-bisphosphate aldolase, class II: Acid345_1613.
6) D-Fructose 1,6-bisphosphate <=> D-Fructose 6-phosphate. D-Fructose 1,6-bisphosphate + H2O <=> D-Fructose 6-phosphate + Orthophosphate (R00762, EC 3.1.3.11). Catalysed by fructose-1,6-bisphosphatase II / sedoheptulose-1,7-bisphosphatase: Acid345_0609.
7) D-Fructose 6-phosphate + D-Glyceraldehyde 3-phosphate <=> D-Erythrose 4-phosphate + D-Xylulose 5-phosphate. Reaction R01067 (Acid345_2237, Acid345_2808), as in step 8 of module M00004.
8) D-Erythrose 4-phosphate + Glycerone phosphate <=> Sedoheptulose 1,7-bisphosphate. Sedoheptulose 1,7-bisphosphate <=> Glycerone phosphate + D-Erythrose 4-phosphate (R01829, EC 4.1.2.13). Catalysed by fructose-bisphosphate aldolase, class II: Acid345_1613.
9) From the product of step 7: D-Erythrose 4-phosphate + D-Fructose 6-phosphate <=> Sedoheptulose 7-phosphate + D-Glyceraldehyde 3-phosphate. Reaction R08575 (Acid345_3708, Acid345_2810), as in step 7 of module M00004.
10) From the product of step 8: Sedoheptulose 1,7-bisphosphate <=> Sedoheptulose 7-phosphate. Sedoheptulose 1,7-bisphosphate + H2O <=> Sedoheptulose 7-phosphate + Orthophosphate (R01845, EC 3.1.3.11, 3.1.3.37). Catalysed by fructose-1,6-bisphosphatase II / sedoheptulose-1,7-bisphosphatase: Acid345_0609.
11) Sedoheptulose 7-phosphate + D-Glyceraldehyde 3-phosphate <=> D-Ribose 5-phosphate + D-Xylulose 5-phosphate. Reaction R01641 (Acid345_2237, Acid345_2808), as in step 6 of module M00004.
12) D-Ribose 5-phosphate <=> D-Ribulose 5-phosphate. Reaction R01056 (Acid345_1263, Acid345_2809), as in step 5 of module M00004.
13) From the product of step 11: D-Xylulose 5-phosphate <=> D-Ribulose 5-phosphate. Reaction R01529 (Acid345_0074), as in step 4 of module M00004.
14) D-Ribulose 5-phosphate <=> D-Ribulose 1,5-bisphosphate. Reaction R01523. No gene is listed for this step.

[Formaldehyde assimilation, serine pathway (module M00346, partly present)]
1) Glycine <=> L-Serine. 5,10-Methylenetetrahydrofolate + Glycine + H2O <=> Tetrahydrofolate + L-Serine (R00945, EC 2.1.2.1). Catalysed by glycine hydroxymethyltransferase: Acid345_1264.
2) L-Serine <=> Hydroxypyruvate. L-Serine + Glyoxylate <=> Hydroxypyruvate + Glycine (R00588, EC 2.6.1.45). Catalysed by alanine-glyoxylate transaminase / serine-glyoxylate transaminase / serine-pyruvate transaminase: Acid345_0127.
3) Hydroxypyruvate <=> D-Glycerate. D-Glycerate + NAD+ <=> Hydroxypyruvate + NADH + H+ (R01388, EC 1.1.1.26). Catalysed by glyoxylate reductase: Acid345_2236.
4) D-Glycerate <=> 2-Phospho-D-glycerate. D-Glycerate + ATP <=> 2-Phospho-D-glycerate + ADP (R08572, EC 2.7.1.165). Catalysed by glycerate 2-kinase: Acid345_1043.
5) 2-Phospho-D-glycerate <=> Phosphoenolpyruvate. 2-Phospho-D-glycerate <=> Phosphoenolpyruvate + H2O (R00658, EC 4.2.1.11). Catalysed by enolase 1/2/3: Acid345_1070.
6) Phosphoenolpyruvate <=> Oxaloacetate. Reaction R00345 (Acid345_3689), as in step 1 of module M00168.
7) Oxaloacetate <=> (S)-Malate. Reaction R00342 (Acid345_1951), as in step 2 of module M00168.
8) (S)-Malate <=> L-Malyl-CoA. Reaction R01256. No gene is listed for this step.
9) L-Malyl-CoA <=> Glyoxylate. Reaction R00473. No gene is listed for this step.
10) Glyoxylate <=> Glycine. Reaction R00588 (Acid345_0127), as in step 2 of module M00346.

[Assimilatory sulfate reduction, sulfate => H2S (module M00176, partly present)]
1) Sulfate <=> Adenylyl sulfate. ATP + Sulfate <=> Diphosphate + Adenylyl sulfate (R00529, EC 2.7.7.4). Catalysed by sulfate adenylyltransferase subunit 1: Acid345_0829; sulfate adenylyltransferase subunit 2: Acid345_0828.
2) Adenylyl sulfate <=> 3'-Phosphoadenylyl sulfate. Reaction R00509. No gene is listed for this step.
3) 3'-Phosphoadenylyl sulfate <=> Sulfite. Thioredoxin + 3'-Phosphoadenylyl sulfate <=> Thioredoxin disulfide + Sulfite + Adenosine 3',5'-bisphosphate (R02021, EC 1.8.4.8). Catalysed by phosphoadenosine phosphosulfate reductase: Acid345_0830.
4) Sulfite <=> Hydrogen sulfide. Hydrogen sulfide + 6 Oxidized ferredoxin + 3 H2O <=> Sulfite + 6 Reduced ferredoxin + 6 H+ (R00859, EC 1.8.7.1). Catalysed by sulfite reductase (ferredoxin): Acid345_2373.

[Further reactions]
* Acetyl-CoA <=> Malonyl-CoA. ATP + Acetyl-CoA + HCO3- <=> ADP + Orthophosphate + Malonyl-CoA (R00742, EC 6.4.1.2). Catalysed by acetyl-CoA carboxylase, biotin carboxylase subunit: Acid345_0153, Acid345_3287; acetyl-CoA carboxylase carboxyl transferase subunit alpha: Acid345_2746; acetyl-CoA carboxylase carboxyl transferase subunit beta: Acid345_4701; acetyl-CoA carboxylase biotin carboxyl carrier protein: Acid345_3288.
* Propanoyl-CoA <=> (S)-Methylmalonyl-CoA. ATP + Propanoyl-CoA + HCO3- <=> ADP + Orthophosphate + (S)-Methylmalonyl-CoA (R01859, EC 6.4.1.3). Catalysed by propionyl-CoA carboxylase beta subunit: Acid345_4697.
* (S)-Methylmalonyl-CoA <=> (R)-Methylmalonyl-CoA. (R)-Methylmalonyl-CoA <=> (S)-Methylmalonyl-CoA (R02765, EC 5.1.99.1). Catalysed by methylmalonyl-CoA/ethylmalonyl-CoA epimerase: Acid345_2364, Acid345_3022.
* (R)-Methylmalonyl-CoA <=> Succinyl-CoA (R00833, EC 5.4.99.2). Catalysed by methylmalonyl-CoA mutase, N-terminal domain: Acid345_1023, Acid345_1454; methylmalonyl-CoA mutase, C-terminal domain: Acid345_1432.
* (S)-3-Hydroxybutanoyl-CoA <=> Acetoacetyl-CoA. (S)-3-Hydroxybutanoyl-CoA + NAD+ <=> Acetoacetyl-CoA + NADH + H+ (R01975, EC 1.1.1.35). Catalysed by 3-hydroxyacyl-CoA dehydrogenase: Acid345_2469.
* Acetoacetyl-CoA <=> Acetyl-CoA. 2 Acetyl-CoA <=> CoA + Acetoacetyl-CoA (R00238, EC 2.3.1.16, 2.3.1.9). Catalysed by acetyl-CoA C-acetyltransferase: Acid345_3239; acetyl-CoA acyltransferase: Acid345_2470.
* 2-Hydroxymuconate semialdehyde <=> 2-Hydroxymuconate. 2-Hydroxymuconate semialdehyde + NAD+ + H2O <=> 2-Hydroxymuconate + NADH + H+ (R02762, EC 1.2.1.85). Catalysed by aminomuconate-semialdehyde/2-hydroxymuconate-6-semialdehyde dehydrogenase: Acid345_0685.
* 2-Hydroxymuconate <=> gamma-Oxalocrotonate (R03966, EC 5.3.2.6). Catalysed by 4-oxalocrotonate tautomerase: Acid345_2511, Acid345_3872.
* Acetaldehyde <=> Acetyl-CoA. Acetaldehyde + CoA + NAD+ <=> Acetyl-CoA + NADH + H+ (R00228, EC 1.2.1.10). Catalysed by acetaldehyde dehydrogenase / alcohol dehydrogenase: Acid345_0379.
* 2-Hydroxy-5-methyl-cis,cis-muconic semialdehyde <=> 2-Hydroxy-5-methyl-cis,cis-muconate. 2-Hydroxy-5-methyl-cis,cis-muconic semialdehyde + NAD+ + H2O <=> 2-Hydroxy-5-methyl-cis,cis-muconate + NADH + H+ (R05353, EC 1.2.1.85). Catalysed by aminomuconate-semialdehyde/2-hydroxymuconate-6-semialdehyde dehydrogenase: Acid345_0685.
* 2-Hydroxy-5-methyl-cis,cis-muconate <=> 2-Oxo-5-methyl-cis-muconate (R05389, EC 5.3.2.6). Catalysed by 4-oxalocrotonate tautomerase: Acid345_2511, Acid345_3872.
* (Z)-But-1-ene-1,2,4-tricarboxylate <=> Homoisocitrate. Homoisocitrate <=> (Z)-But-1-ene-1,2,4-tricarboxylate + H2O (R04371, EC 4.2.1.36). Catalysed by homoaconitate hydratase: Acid345_2965.
* (2S)-Ethylmalonyl-CoA <=> (2R)-Ethylmalonyl-CoA (R09979, EC 5.1.99.1). Catalysed by methylmalonyl-CoA/ethylmalonyl-CoA epimerase: Acid345_2364, Acid345_3022.
* Oxaloacetate + Acetyl-CoA <=> Citrate. Citrate + CoA <=> Acetyl-CoA + H2O + Oxaloacetate (R00351, EC 2.3.3.1). Catalysed by citrate synthase: Acid345_2276.
* Isocitrate <=> Oxalosuccinate. Isocitrate + NADP+ <=> Oxalosuccinate + NADPH + H+ (R01899, EC 1.1.1.42). Catalysed by isocitrate dehydrogenase: Acid345_1950.
* Oxalosuccinate <=> 2-Oxoglutarate. Oxalosuccinate <=> 2-Oxoglutarate + CO2 (R00268, EC 1.1.1.42). Catalysed by isocitrate dehydrogenase: Acid345_1950.
* 2-Oxoglutarate <=> L-Glutamate. L-Glutamate + NADP+ + H2O <=> 2-Oxoglutarate + Ammonia + NADPH + H+ (R00248, EC 1.4.1.13, 1.4.1.3, 1.4.1.4). Catalysed by glutamate dehydrogenase (NAD(P)+): Acid345_4115; glutamate dehydrogenase (NADP+): Acid345_0942; glutamate synthase (NADPH) small chain: Acid345_2796, Acid345_3679.
* 5-Aminopentanoate <=> 5-Oxopentanoate. 5-Aminopentanoate + 2-Oxoglutarate <=> 5-Oxopentanoate + L-Glutamate (R02274, EC 2.6.1.48). Catalysed by 4-aminobutyrate aminotransferase / (S)-3-amino-2-methylpropionate transaminase / 5-aminovalerate transaminase: Acid345_1532, Acid345_1534.
* 5-Oxopentanoate <=> Glutarate. 5-Oxopentanoate + NAD+ + H2O <=> Glutarate + NADH + H+ (R02401, EC 1.2.1.20). Catalysed by succinate-semialdehyde dehydrogenase / glutarate-semialdehyde dehydrogenase: Acid345_0377.
* Glutaryl-CoA <=> Crotonoyl-CoA. Glutaryl-CoA + Electron-transferring flavoprotein <=> Crotonoyl-CoA + Reduced electron-transferring flavoprotein + CO2 (R02488, EC 1.3.8.6). Catalysed by glutaryl-CoA dehydrogenase: Acid345_0610.
* (3S)-3-Hydroxyadipyl-CoA <=> 3-Oxoadipyl-CoA. (3S)-3-Hydroxyadipyl-CoA + NAD+ <=> 3-Oxoadipyl-CoA + NADH + H+ (R06941, EC 1.1.1.157). Catalysed by 3-hydroxybutyryl-CoA dehydrogenase: Acid345_1212, Acid345_2761, Acid345_4328.
* 3-Oxoadipyl-CoA <=> Succinyl-CoA. Succinyl-CoA + Acetyl-CoA <=> CoA + 3-Oxoadipyl-CoA (R00829, EC 2.3.1.16, 2.3.1.174). Catalysed by acetyl-CoA acyltransferase: Acid345_2470; 3-oxoadipyl-CoA thiolase: Acid345_3492.
* Acetate <=> Acetyl-CoA. ATP + Acetate + CoA <=> AMP + Diphosphate + Acetyl-CoA (R00235, EC 6.2.1.1). Catalysed by acetyl-CoA synthetase: Acid345_3520, Acid345_3521.
* 10-Formyltetrahydrofolate <=> 5,10-Methenyltetrahydrofolate. 5,10-Methenyltetrahydrofolate + H2O <=> 10-Formyltetrahydrofolate + H+ (R01655, EC 3.5.4.9). Catalysed by methylenetetrahydrofolate dehydrogenase (NADP+) / methenyltetrahydrofolate cyclohydrolase: Acid345_4424.
* 5,10-Methenyltetrahydrofolate <=> 5,10-Methylenetetrahydrofolate. 5,10-Methylenetetrahydrofolate + NADP+ <=> 5,10-Methenyltetrahydrofolate + NADPH (R01220, EC 1.5.1.5). Catalysed by methylenetetrahydrofolate dehydrogenase (NADP+) / methenyltetrahydrofolate cyclohydrolase: Acid345_4424.
* 5,10-Methylenetetrahydrofolate <=> 5-Methyltetrahydrofolate. 5-Methyltetrahydrofolate + NAD+ <=> 5,10-Methylenetetrahydrofolate + NADH + H+ (R07168, EC 1.5.1.54). Catalysed by methionine synthase / methylenetetrahydrofolate reductase (NADH): Acid345_3426.
* (2R)-3-Sulfolactate <=> 3-Sulfopyruvate. (2R)-3-Sulfolactate + NAD+ <=> 3-Sulfopyruvate + NADH + H+ (R07136, EC 1.1.1.37). Catalysed by malate dehydrogenase: Acid345_1951.
* L-Aspartate <=> 4-Phospho-L-aspartate. ATP + L-Aspartate <=> ADP + 4-Phospho-L-aspartate (R00480, EC 2.7.2.4). Catalysed by aspartate kinase: Acid345_1482, Acid345_2491.
* 4-Phospho-L-aspartate <=> L-Aspartate 4-semialdehyde. L-Aspartate 4-semialdehyde + Orthophosphate + NADP+ <=> 4-Phospho-L-aspartate + NADPH + H+ (R02291, EC 1.2.1.11). Catalysed by aspartate-semialdehyde dehydrogenase: Acid345_2358, Acid345_2490.
* L-Xylulose 5-phosphate <=> L-Ribulose 5-phosphate. L-Ribulose 5-phosphate <=> L-Xylulose 5-phosphate (R03244, EC 5.1.3.22). Catalysed by L-ribulose-5-phosphate 3-epimerase: Acid345_2848.
* L-Ribulose 5-phosphate <=> D-Xylulose 5-phosphate (R05850, EC 5.1.3.4). Catalysed by L-ribulose-5-phosphate 4-epimerase: Acid345_0325.
* D-Galacturonate <=> D-Tagaturonate (R01983, EC 5.3.1.12). Catalysed by glucuronate isomerase: Acid345_4306.
* 3-Oxopropanoate <=> Acetyl-CoA. 3-Oxopropanoate + CoA + NAD+ <=> Acetyl-CoA + CO2 + NADH + H+ (R00705, EC 1.2.1.18, 1.2.1.27). Catalysed by malonate-semialdehyde dehydrogenase (acetylating) / methylmalonate-semialdehyde dehydrogenase: Acid345_1533.
* 3-Oxopropanoate <=> Acetyl-CoA. 3-Oxopropanoate + CoA + NADP+ <=> Acetyl-CoA + CO2 + NADPH + H+ (R00706, EC 1.2.1.18). Catalysed by malonate-semialdehyde dehydrogenase (acetylating) / methylmalonate-semialdehyde dehydrogenase: Acid345_1533.
* D-Fructose 6-phosphate <=> D-Fructose 1,6-bisphosphate. ATP + D-Fructose 6-phosphate <=> ADP + D-Fructose 1,6-bisphosphate (R00756, EC 2.7.1.11). Catalysed by 6-phosphofructokinase 1: Acid345_3032; ATP-dependent phosphofructokinase / diphosphate-dependent phosphofructokinase: Acid345_1623, Acid345_4086.
* 2-Oxo-2,3-dihydrofuran-5-acetate <=> 3-Oxoadipate. 2-Oxo-2,3-dihydrofuran-5-acetate + H2O <=> 3-Oxoadipate (R02991, EC 3.1.1.24). Catalysed by 3-oxoadipate enol-lactonase: Acid345_3042.
* Thiosulfate <=> Tetrathionate. 2 Thiosulfate + Decylubiquinone <=> Tetrathionate + Decylubiquinol (R07177, EC 1.8.5.2). Catalysed by thiosulfate dehydrogenase (quinone) large subunit: Acid345_0491.
* 2-Methylcitrate <=> (Z)-But-2-ene-1,2,3-tricarboxylate. 2-Methylcitrate <=> (Z)-But-2-ene-1,2,3-tricarboxylate + H2O (R04424, EC 4.2.1.79). Catalysed by 2-methylcitrate dehydratase: Acid345_2966.
* Nitric oxide <=> Nitrous oxide. 2 Nitric oxide + 2 Ferrocytochrome c + 2 H+ <=> Nitrous oxide + 2 Ferricytochrome c + H2O (R00294, EC 1.7.2.5). Catalysed by nitric oxide reductase subunit B: Acid345_0364.
* Glycolate <=> Glyoxylate. Glycolate + NAD+ <=> Glyoxylate + NADH + H+ (R00717, EC 1.1.1.26). Catalysed by glyoxylate reductase: Acid345_2236.
* Fumarate + Acetoacetate <=> 4-Fumarylacetoacetate. Acetoacetate + Fumarate <=> 4-Fumarylacetoacetate + H2O (R01364, EC 3.7.1.2). Catalysed by fumarylacetoacetase: Acid345_2007.
* (S)-Malate <=> Glyoxylate. (S)-Malate + CoA <=> Acetyl-CoA + H2O + Glyoxylate (R00472, EC 2.3.3.9). Catalysed by malate synthase: Acid345_4707.
* Pyruvate <=> Phosphoenolpyruvate. ATP + Pyruvate <=> ADP + Phosphoenolpyruvate (R00200, EC 2.7.1.40). Catalysed by pyruvate kinase: Acid345_4085, Acid345_4669.
* Pyruvate <=> Acetyl-CoA. Pyruvate + CoA + NAD+ <=> Acetyl-CoA + CO2 + NADH + H+ (R00209, EC 1.2.1.104). Catalysed by pyruvate dehydrogenase E1 component: Acid345_2792; dihydrolipoyl dehydrogenase: Acid345_2790, Acid345_4304; pyruvate dehydrogenase E2 component (dihydrolipoyllysine-residue acetyltransferase): Acid345_2791, Acid345_4350.
* Succinate semialdehyde <=> Succinate. Succinate semialdehyde + NAD+ + H2O <=> Succinate + NADH + H+ (R00713, EC 1.2.1.16). Catalysed by succinate-semialdehyde dehydrogenase / glutarate-semialdehyde dehydrogenase: Acid345_0377.
* Succinate semialdehyde <=> Succinate. Succinate semialdehyde + NADP+ + H2O <=> Succinate + NADPH + H+ (R00714, EC 1.2.1.16, 1.2.1.79). Catalysed by succinate-semialdehyde dehydrogenase / glutarate-semialdehyde dehydrogenase: Acid345_0377.
* (S)-3-Hydroxybutanoyl-CoA <=> Acetoacetyl-CoA. (S)-3-Hydroxybutanoyl-CoA + NADP+ <=> Acetoacetyl-CoA + NADPH + H+ (R01976, EC 1.1.1.157). Catalysed by 3-hydroxybutyryl-CoA dehydrogenase: Acid345_1212, Acid345_2761, Acid345_4328.
* Oxaloacetate <=> Phosphoenolpyruvate. GTP + Oxaloacetate <=> GDP + Phosphoenolpyruvate + CO2 (R00431, EC 4.1.1.32). Catalysed by phosphoenolpyruvate carboxykinase (GTP): Acid345_0537.
* Oxaloacetate <=> Phosphoenolpyruvate. ITP + Oxaloacetate <=> IDP + Phosphoenolpyruvate + CO2 (R00726, EC 4.1.1.32). Catalysed by phosphoenolpyruvate carboxykinase (GTP): Acid345_0537.
